Pathway: Lipopolysaccharide biosynthesis - Acinetobacter sp. Tol 5
KEGG pathway aciz00540
Organism: Acinetobacter sp. Tol 5 (Prokaryotes > Bacteria > other Gammaproteobacteria > Acinetobacter)
The steps and any description are KEGG's general ones. This genome's genes are matched to them by orthology.
Class: Metabolism > Glycan biosynthesis and metabolism

[KDO2-lipid A biosynthesis, Raetz pathway, LpxL-LpxM type (module M00060, partly present)]
1) UDP-N-acetyl-alpha-D-glucosamine => UDP-3-O-(3-hydroxytetradecanoyl)-N-acetylglucosamine. (3R)-3-Hydroxytetradecanoyl-[acyl-carrier protein] + UDP-N-acetyl-alpha-D-glucosamine <=> Acyl-carrier protein + UDP-3-O-(3-hydroxytetradecanoyl)-N-acetylglucosamine (R04567, EC 2.3.1.129). Catalysed by UDP-N-acetylglucosamine acyltransferase: lpxA (TOL5_18610).
2) UDP-3-O-(3-hydroxytetradecanoyl)-N-acetylglucosamine => UDP-3-O-(3-hydroxytetradecanoyl)-D-glucosamine. UDP-3-O-(3-hydroxytetradecanoyl)-N-acetylglucosamine + H2O <=> UDP-3-O-(3-hydroxytetradecanoyl)-D-glucosamine + Acetate (R04587, EC 3.5.1.108). Catalysed by UDP-3-O-[3-hydroxymyristoyl] N-acetylglucosamine deacetylase: lpxC (TOL5_01740).
3) UDP-3-O-(3-hydroxytetradecanoyl)-D-glucosamine => UDP-2,3-bis(3-hydroxytetradecanoyl)glucosamine. UDP-3-O-(3-hydroxytetradecanoyl)-D-glucosamine + (3R)-3-Hydroxytetradecanoyl-[acyl-carrier protein] <=> UDP-2,3-bis(3-hydroxytetradecanoyl)glucosamine + Acyl-carrier protein (R04550, EC 2.3.1.191). Catalysed by UDP-3-O-[3-hydroxymyristoyl] glucosamine N-acyltransferase: lpxD (TOL5_18590).
4) UDP-2,3-bis(3-hydroxytetradecanoyl)glucosamine => Lipid X. UDP-2,3-bis(3-hydroxytetradecanoyl)glucosamine + H2O <=> UMP + Lipid X (R04549, EC 3.6.1.54). Catalysed by UDP-2,3-diacylglucosamine hydrolase: lpxH (TOL5_19480).
5) UDP-2,3-bis(3-hydroxytetradecanoyl)glucosamine + Lipid X => Lipid A disaccharide. UDP-2,3-bis(3-hydroxytetradecanoyl)glucosamine + Lipid X <=> UDP + Lipid A disaccharide (R04606, EC 2.4.1.182). Catalysed by lipid-A-disaccharide synthase: lpxB (TOL5_18430).
6) Lipid A disaccharide => 2,3,2'3'-Tetrakis(3-hydroxytetradecanoyl)-D-glucosaminyl-1,6-beta-D-glucosamine 1,4'-bisphosphate. ATP + Lipid A disaccharide <=> ADP + 2,3,2'3'-Tetrakis(3-hydroxytetradecanoyl)-D-glucosaminyl-1,6-beta-D-glucosamine 1,4'-bisphosphate (R04657, EC 2.7.1.130). Catalysed by tetraacyldisaccharide 4'-kinase: lpxK (TOL5_23230).
7) 2,3,2'3'-Tetrakis(3-hydroxytetradecanoyl)-D-glucosaminyl-1,6-beta-D-glucosamine 1,4'-bisphosphate => 3-Deoxy-D-manno-octulosonyl-lipid IV(A). 2,3,2'3'-Tetrakis(3-hydroxytetradecanoyl)-D-glucosaminyl-1,6-beta-D-glucosamine 1,4'-bisphosphate + CMP-3-deoxy-D-manno-octulosonate <=> 3-Deoxy-D-manno-octulosonyl-lipid IV(A) + CMP (R04658, EC 2.4.99.12). Catalysed by 3-deoxy-D-manno-octulosonic-acid transferase: waaA (TOL5_41410).
8) 3-Deoxy-D-manno-octulosonyl-lipid IV(A) => KDO2-lipid IVA. 3-Deoxy-D-manno-octulosonyl-lipid IV(A) + CMP-3-deoxy-D-manno-octulosonate <=> KDO2-lipid IVA + CMP (R05074, EC 2.4.99.13). Catalysed by 3-deoxy-D-manno-octulosonic-acid transferase: waaA.
9) KDO2-lipid IVA => Lauroyl-KDO2-lipid IV(A). Dodecanoyl-[acyl-carrier protein] + KDO2-lipid IVA <=> Lauroyl-KDO2-lipid IV(A) + Acyl-carrier protein (R05146, EC 2.3.1.241). Catalysed by Kdo2-lipid IVA lauroyltransferase/acyltransferase: lpxL_1 (TOL5_04740), lpxL_2 (TOL5_27780), lpxP (TOL5_34780).
10) Lauroyl-KDO2-lipid IV(A) => KDO2-lipid A. Reaction R05075. No gene is listed for this step.

[Further reactions]
1-Dephospho-KDO2-lipid A => 1-PEtN-KDO2-lipid A. Phosphatidylethanolamine + 1-Dephospho-KDO2-lipid A <=> Diacylglycerol + 1-PEtN-KDO2-lipid A (R12202, EC 2.7.8.43). Catalysed by lipid A ethanolaminephosphotransferase: eptA (TOL5_32800).
KDO2-lipid A => KDO2-lipid A 1-(2-aminoethyl diphosphate). Phosphatidylethanolamine + KDO2-lipid A <=> Diacylglycerol + KDO2-lipid A 1-(2-aminoethyl diphosphate) (R11555, EC 2.7.8.43). Catalysed by lipid A ethanolaminephosphotransferase: eptA.
KDO2-lipid A 1-(2-aminoethyl diphosphate) => KDO2-lipid A 1,4'-bis(2-aminoethyl diphosphate). Phosphatidylethanolamine + KDO2-lipid A 1-(2-aminoethyl diphosphate) <=> Diacylglycerol + KDO2-lipid A 1,4'-bis(2-aminoethyl diphosphate) (R11557, EC 2.7.8.43). Catalysed by lipid A ethanolaminephosphotransferase: eptA.
KDO2-lipid A => (S)-2-Hydroxymyristate-modified lipid A. KDO2-lipid A + 2-Oxoglutarate + Oxygen <=> (S)-2-Hydroxymyristate-modified lipid A + Succinate + CO2 (R12210, EC 1.14.11.-). Catalysed by beta-hydroxylase: aspH (TOL5_02870).
Octadecanoyl-[acyl-carrier protein] + H. pylori KDO2-lipid IVA <=> Stearoyl-KDO2-lipid IVA + Acyl-carrier protein (R12193, EC 2.3.1.-). Catalysed by Kdo2-lipid IVA lauroyltransferase/acyltransferase: lpxL_1, lpxL_2, lpxP.
3-Deoxy-D-manno-octulosonyl-lipid IV(A) + CMP-3-deoxy-D-manno-octulosonate <=> Di[3-deoxy-D-manno-octulosonyl]-lipid IV(A) + CMP (R06285, EC 2.4.99.13). Catalysed by 3-deoxy-D-manno-octulosonic-acid transferase: waaA.

[Other genes on the map]
TOL5_34740: O-antigen ligase [K02847; EC 2.4.99.26]
TOL5_18160: heptose-I-phosphate ethanolaminephosphotransferase [K19353; EC 2.7.8.-]
